Leptospira interrogans serovar Copenhageni str. Fiocruz L1-130 (ModelSEED/ProjectNotebooks): Vitamin B6 metabolism
Organism: Leptospira interrogans serovar Copenhageni
9 reactions and 7 genes.
The model file names no subsystems; reactions are grouped by the subsystem or pathway that their identifiers have in BiGG, VMH, KEGG or MetaCyc, so a group may be only a fragment of its pathway.

1. O-Phospho-4-hydroxy-L-threonine phospho-lyase (adding water) (rxn03446), EC 4.2.3.1
   4-(Phosphonooxy)-threonine + H2O → H+ + 4-Hydroxy-L-threonine + Phosphate  (cytosol)
   Genes: peg_468

2. O-Phospho-4-hydroxy-L-threonine:2-oxoglutarate aminotransferase (rxn03445), EC 2.6.1.52
   4-(Phosphonooxy)-threonine + 2-Oxoglutarate ⇌ 2-Oxo-3-hydroxy-4-phosphobutanoate + L-Glutamate  (cytosol)
   Genes: peg_305

3. 4-phospho-D-erythronate:NAD+ 2-oxidoreductase (rxn02939), EC 1.1.1.290
   4-Phosphoerythronate + NAD ⇌ H+ + 2-Oxo-3-hydroxy-4-phosphobutanoate + NADH  (cytosol)
   Genes: GAP

4. NAD-dependent threonine 4-phosphate dehydrogenase (rxn03951), EC 1.1.1.262
   4-(Phosphonooxy)-threonine + NAD ⇌ H+ + NADH + 2-Amino-3-oxo-4-phosphonooxybutyrate  (cytosol)
   Genes: peg_2736

5. rxn05116
   H+ + 2-Amino-3-oxo-4-phosphonooxybutyrate → CO2 + 3-Amino-2-oxopropyl phosphate  (cytosol)
   Genes: none (spontaneous)

6. pyridoxine 5'-phosphate synthase (rxn04070), EC 2.6.99.2
   1-deoxy-D-xylulose5-phosphate + 3-Amino-2-oxopropyl phosphate → 2 H+ + 2 H2O + Pyridoxine phosphate + Phosphate  (cytosol)
   Genes: peg_2183

7. Pyridoxine 5-phosphate:oxygen oxidoreductase (deaminating) (rxn00209), EC 1.4.3.5
   Pyridoxine phosphate + O2 → Pyridoxal phosphate + H2O2  (cytosol)
   Genes: peg_2448

8. Pyridoxamine-5'-phosphate:oxygen oxidoreductase (deaminating) (rxn00208), EC 1.4.3.5
   H2O + Pyridoxamine phosphate + O2 → NH3 + Pyridoxal phosphate + H2O2  (cytosol)
   Genes: peg_2448

9. D-erythrose 4-phosphate:NAD+ oxidoreductase (rxn01331), EC 1.2.1.72
   D-Erythrose4-phosphate + H2O + NAD ⇌ 2 H+ + 4-Phosphoerythronate + NADH  (cytosol)
   Genes: peg_2024

Genes: peg_2183, GAP, peg_468, peg_305, peg_2736, peg_2448, peg_2024